Pathway: Citrate cycle (TCA cycle) - Salmonella enterica subsp. enterica serovar Typhimurium 798
KEGG pathway sef00020
Organism: Salmonella enterica subsp. enterica serovar Typhimurium 798 (Prokaryotes > Bacteria > Enterobacteria > Salmonella)
Derived from the reference map by orthology, which does not show that the pathway is active here.
Class: Metabolism > Carbohydrate metabolism

The citrate cycle (TCA cycle, Krebs cycle) is an important aerobic pathway for the final steps of the oxidation of carbohydrates and fatty acids. The cycle starts with acetyl-CoA, the activated form of acetate, derived from glycolysis and pyruvate oxidation for carbohydrates and from beta oxidation of fatty acids. The two-carbon acetyl group in acetyl-CoA is transferred to the four-carbon compound of oxaloacetate to form the six-carbon compound of citrate. In a series of reactions two carbons in citrate are oxidized to CO2 and the reaction pathway supplies NADH for use in the oxidative phosphorylation and other metabolic processes. The pathway also supplies important precursor metabolites including 2-oxoglutarate. At the end of the cycle the remaining four-carbon part is transformed back to oxaloacetate. According to the genome sequence data, many organisms seem to lack genes for the full cycle, but contain genes for specific segments.

Citrate cycle (TCA cycle, Krebs cycle) (module M00009, complete in this genome):
(1) Acetyl-CoA + Oxaloacetate <=> Citrate. Citrate + CoA <=> Acetyl-CoA + H2O + Oxaloacetate (R00351, EC 2.3.3.1, 2.3.3.5). Catalysed by citrate synthase: gltA (UMN798_0790); 2-methylcitrate synthase: prpC (UMN798_0404).
(2) Citrate <=> Isocitrate. Citrate <=> cis-Aconitate + H2O (R01325, EC 4.2.1.3). Catalysed by aconitate hydratase: acnA (UMN798_1801); aconitate hydratase 2 / 2-methylisocitrate dehydratase: acnB (UMN798_0177). Then: Isocitrate <=> cis-Aconitate + H2O (R01900, EC 4.2.1.3). Catalysed by aconitate hydratase: acnA; aconitate hydratase 2 / 2-methylisocitrate dehydratase: acnB. Alternatively: Citrate <=> Isocitrate (R01324, EC 4.2.1.3). Catalysed by aconitate hydratase: acnA; aconitate hydratase 2 / 2-methylisocitrate dehydratase: acnB.
(3) Isocitrate => 2-Oxoglutarate. Isocitrate + NADP+ <=> Oxalosuccinate + NADPH + H+ (R01899, EC 1.1.1.42). Catalysed by isocitrate dehydrogenase: icdA (UMN798_1286). Then: Oxalosuccinate <=> 2-Oxoglutarate + CO2 (R00268, EC 1.1.1.42). Catalysed by isocitrate dehydrogenase: icdA. Alternatively: Isocitrate + NADP+ <=> 2-Oxoglutarate + CO2 + NADPH + H+ (R00267, EC 1.1.1.42). Catalysed by isocitrate dehydrogenase: icdA.
(4) 2-Oxoglutarate + Enzyme N6-(lipoyl)lysine => [Dihydrolipoyllysine-residue succinyltransferase] S-succinyldihydrolipoyllysine. 2-Oxoglutarate + Thiamin diphosphate <=> 3-Carboxy-1-hydroxypropyl-ThPP + CO2 (R00621, EC 1.2.4.2). Catalysed by 2-oxoglutarate dehydrogenase E1 component: sucA (UMN798_0795). Then: 3-Carboxy-1-hydroxypropyl-ThPP + Enzyme N6-(lipoyl)lysine <=> [Dihydrolipoyllysine-residue succinyltransferase] S-succinyldihydrolipoyllysine + Thiamin diphosphate (R03316, EC 1.2.4.2). Catalysed by 2-oxoglutarate dehydrogenase E1 component: sucA. Alternatively: 2-Oxoglutarate + Enzyme N6-(lipoyl)lysine <=> [Dihydrolipoyllysine-residue succinyltransferase] S-succinyldihydrolipoyllysine + CO2 (R01700, EC 1.2.4.2). Catalysed by 2-oxoglutarate dehydrogenase E1 component: sucA.
(5) [Dihydrolipoyllysine-residue succinyltransferase] S-succinyldihydrolipoyllysine <=> Succinyl-CoA + Enzyme N6-(dihydrolipoyl)lysine. Succinyl-CoA + Enzyme N6-(dihydrolipoyl)lysine <=> CoA + [Dihydrolipoyllysine-residue succinyltransferase] S-succinyldihydrolipoyllysine (R02570, EC 2.3.1.61). Catalysed by 2-oxoglutarate dehydrogenase E2 component (dihydrolipoamide succinyltransferase): sucB (UMN798_0796).
(6) Enzyme N6-(dihydrolipoyl)lysine <=> Enzyme N6-(lipoyl)lysine. Enzyme N6-(dihydrolipoyl)lysine + NAD+ <=> Enzyme N6-(lipoyl)lysine + NADH + H+ (R07618, EC 1.8.1.4). Catalysed by dihydrolipoyl dehydrogenase: lpdA (UMN798_0171).
(7) Succinyl-CoA <=> Succinate. ATP + Succinate + CoA <=> ADP + Orthophosphate + Succinyl-CoA (R00405, EC 6.2.1.5). Catalysed by succinyl-CoA synthetase alpha subunit: sucD (UMN798_0798); succinyl-CoA synthetase beta subunit: sucC (UMN798_0797).
(8) Succinate <=> Fumarate. Quinone + Succinate <=> Hydroquinone + Fumarate (R02164, EC 1.3.5.1). Catalysed by succinate dehydrogenase flavoprotein subunit: sdhA (UMN798_0793); succinate dehydrogenase iron-sulfur subunit: sdhB (UMN798_0794); succinate dehydrogenase cytochrome b subunit: sdhC (UMN798_0791); succinate dehydrogenase membrane anchor subunit: sdhD (UMN798_0792); succinate dehydrogenase flavoprotein subunit: frdA (UMN798_4705); succinate dehydrogenase iron-sulfur subunit: frdB (UMN798_4704); succinate dehydrogenase subunit C: frdC (UMN798_4703); succinate dehydrogenase subunit D: frdD (UMN798_4702).
(9) Fumarate <=> (S)-Malate. (S)-Malate <=> Fumarate + H2O (R01082, EC 4.2.1.2). Catalysed by fumarate hydratase D: UMN798_1446; fumarate hydratase, class I: fumA (UMN798_1526), fumB (UMN798_4660); fumarate hydratase subunit alpha: UMN798_0826; fumarate hydratase subunit beta: UMN798_0825; fumarate hydratase, class II: fumC (UMN798_1527).
(10) (S)-Malate <=> Oxaloacetate. (S)-Malate + NAD+ <=> Oxaloacetate + NADH + H+ (R00342, EC 1.1.1.37). Catalysed by malate dehydrogenase: mdh (UMN798_3652).

Pyruvate oxidation, pyruvate => acetyl-CoA (module M00307, complete in this genome):
(1) Pyruvate + Thiamin diphosphate => 2-(alpha-Hydroxyethyl)thiamine diphosphate. Pyruvate + Thiamin diphosphate <=> 2-(alpha-Hydroxyethyl)thiamine diphosphate + CO2 (R00014, EC 1.2.4.1). Catalysed by pyruvate dehydrogenase E1 component: aceE (UMN798_0169).
(2) 2-(alpha-Hydroxyethyl)thiamine diphosphate + Enzyme N6-(lipoyl)lysine <=> [Dihydrolipoyllysine-residue acetyltransferase] S-acetyldihydrolipoyllysine + Thiamin diphosphate (R03270, EC 1.2.4.1). Catalysed by pyruvate dehydrogenase E1 component: aceE.
(3) [Dihydrolipoyllysine-residue acetyltransferase] S-acetyldihydrolipoyllysine <=> Acetyl-CoA + Enzyme N6-(dihydrolipoyl)lysine. Acetyl-CoA + Enzyme N6-(dihydrolipoyl)lysine <=> CoA + [Dihydrolipoyllysine-residue acetyltransferase] S-acetyldihydrolipoyllysine (R02569, EC 2.3.1.12). Catalysed by pyruvate dehydrogenase E2 component (dihydrolipoyllysine-residue acetyltransferase): aceF (UMN798_0170).
* Alternative to steps 1-3: Pyruvate => Acetyl-CoA. Pyruvate + CoA + NAD+ <=> Acetyl-CoA + CO2 + NADH + H+ (R00209, EC 1.2.1.104). Catalysed by pyruvate dehydrogenase E1 component: aceE; dihydrolipoyl dehydrogenase: lpdA; pyruvate dehydrogenase E2 component (dihydrolipoyllysine-residue acetyltransferase): aceF. Alternatively: 2 Reduced ferredoxin + Acetyl-CoA + CO2 + 2 H+ <=> 2 Oxidized ferredoxin + Pyruvate + CoA (R01196, EC 1.2.7.1). Catalysed by pyruvate-ferredoxin/flavodoxin oxidoreductase: UMN798_1731. Alternatively: Pyruvate + CoA + Oxidized flavodoxin <=> Acetyl-CoA + CO2 + Reduced flavodoxin (R10866, EC 1.2.8.1). Catalysed by pyruvate-ferredoxin/flavodoxin oxidoreductase: UMN798_1731.
(4) Enzyme N6-(dihydrolipoyl)lysine <=> Enzyme N6-(lipoyl)lysine. Reaction R07618 (lpdA), as in step 6 of module M00009.

Further reactions:
* Oxaloacetate => Phosphoenolpyruvate. ATP + Oxaloacetate <=> ADP + Phosphoenolpyruvate + CO2 (R00341, EC 4.1.1.49). Catalysed by phosphoenolpyruvate carboxykinase (ATP): pckA (UMN798_3802).

Compounds on the reference map, across all species:
Pyruvate; Acetyl-CoA; 2-Oxoglutarate; Oxaloacetate; Succinate; Thiamin diphosphate; Phosphoenolpyruvate; Succinyl-CoA; Fumarate; (S)-Malate; Citrate; Isocitrate; cis-Aconitate; 2-(alpha-Hydroxyethyl)thiamine diphosphate; Oxalosuccinate; 3-Carboxy-1-hydroxypropyl-ThPP; Enzyme N6-(lipoyl)lysine; Enzyme N6-(dihydrolipoyl)lysine; [Dihydrolipoyllysine-residue succinyltransferase] S-succinyldihydrolipoyllysine; [Dihydrolipoyllysine-residue acetyltransferase] S-acetyldihydrolipoyllysine

Modules complete in this genome:
* Citrate cycle, first carbon oxidation, oxaloacetate => 2-oxoglutarate (M00010)
* Citrate cycle, second carbon oxidation, 2-oxoglutarate => oxaloacetate (M00011)
* Gluconeogenesis, oxaloacetate => fructose-6P (M00003)
* Citrate cycle (TCA cycle, Krebs cycle) (M00009)
* Pyruvate oxidation, pyruvate => acetyl-CoA (M00307)
* Methylcitrate cycle (M00982)

Related pathways:
* Glycolysis / Gluconeogenesis; Ascorbate and aldarate metabolism; Fatty acid biosynthesis; Fatty acid degradation; Oxidative phosphorylation; Arginine biosynthesis; Alanine, aspartate and glutamate metabolism; Valine, leucine and isoleucine degradation; Tyrosine metabolism; D-Amino acid metabolism; Glyoxylate and dicarboxylate metabolism
